agita_genomic (mishakula-group/Dechloromonas_agitata_GSM): 4-aminobutanoate degradation V
Organism: an organism or community that the file does not name
10 reactions and 5 genes.

reaction | equation | compartment | EC | gene rule | PMID
lactoyl-CoA:propanoate CoA-transferase | Propionate + Lactoyl-CoA-c0 ⇌ H+-c0 + L-Lactate-c0 + Propionyl-CoA-c0 | cytosol | 2.8.3.1 | NZ_KI912532_1_441467_439833 | -
rxn03798 | Acetate-c0 + Lactoyl-CoA-c0 ⇌ H+-c0 + L-Lactate-c0 + Acetyl-CoA-c0 | cytosol | 2.8.3.1 | NZ_KI912532_1_441467_439833 | -
Acetyl-CoA:propanoate CoA-transferase | Acetyl-CoA-c0 + Propionate ⇌ Acetate-c0 + Propionyl-CoA-c0 | cytosol | 2.8.3.1 | NZ_KI912532_1_441467_439833 | -
Butanoyl-CoA:acetate CoA-transferase | Acetate-c0 + Butyryl-CoA-c0 ⇌ Acetyl-CoA-c0 + Butyrate | cytosol | 2.8.3.1, 2.8.3.8 | NZ_KI912532_1_441467_439833 | -
Acetoacetyl-CoA:acetate CoA-transferase | Acetate-c0 + Acetoacetyl-CoA-c0 ⇌ Acetyl-CoA-c0 + Acetoacetate-c0 | cytosol | 2.8.3.1, 2.8.3.8 | NZ_KI912532_1_441467_439833 | -
3-hydroxy-5-oxohexanoyl-CoA:acetate CoA-transferase | H+-c0 + Acetyl-CoA-c0 + 3-Hydroxy-5-oxohexanoate ⇌ Acetate-c0 + 3-Hydroxy-5-oxohexanoyl-CoA | cytosol | 2.8.3.1, 2.8.3.8 | NZ_KI912532_1_441467_439833 | -
Acyl-CoA:acetate CoA-transferase | Acetate-c0 + Acyl-CoA-c0 → H+-c0 + Acetyl-CoA-c0 + Alkanate | cytosol | 2.8.3.1, 2.8.3.8 | NZ_KI912532_1_441467_439833 | -
Acetyl-CoA:hexanoate-CoA transferase | Acetyl-CoA-c0 + Hexanoate-c0 ⇌ Acetate-c0 + Hexanoyl-CoA | cytosol | 2.8.3.1, 2.8.3.8 | NZ_KI912532_1_441467_439833 | -
L-glutamate:NAD+ oxidoreductase (deaminating) | H2O-c0 + NAD-c0 + L-Glutamate-c0 → H+-c0 + NH3-c0 + NADH-c0 + 2-Oxoglutarate-c0 | cytosol | 1.4.1.3 | NZ_KI912532_1_2588348_2587158 or NZ_KI912532_1_364919_366247 | - Closed in the default model.
Butyryl-CoA dehydrogenase (Etf complex) | 2 NADH-c0 + Crotonyl-CoA-c0 + 2 Oxidizedferredoxin-c0 → 2 NAD-c0 + Butyryl-CoA-c0 + 2 Reducedferredoxin-c0 | cytosol | 1.3.1.109 | NZ_KI912532_1_782043_783200 or NZ_KI912532_1_786535_787662 | -

Genes: NZ_KI912532_1_2588348_2587158, NZ_KI912532_1_364919_366247, NZ_KI912532_1_441467_439833, NZ_KI912532_1_782043_783200, NZ_KI912532_1_786535_787662